One subsystem of AGORA2 Streptococcus mutans TCI 30, a genome-scale metabolic model of Streptococcus mutans TCI 30, version 2.01: 26 reactions and 23 genes.

- (R)-2,3-Dihydroxy-3-methylpentanoate + NADP+ <=> (R)-3-Hydroxy-3-methyl-2-oxopentanoate + H+ + NADPH in the cytosol. (R)-2,3-Dihydroxy-3-methylpentanoate:NADP+ oxidoreductase (EC 1.1.1.86), encoded by (KCK_RS0101010 or ilvC) or (ilvC or KCK_RS0101010).
- (S)-2-Aceto-2-hydroxybutanoate <=> (R)-3-Hydroxy-3-methyl-2-oxopentanoate in the cytosol. (S)-2-Aceto-2-hydroxybutanoate isomerase (EC 1.1.1.86, 5.4.99.3), encoded by (KCK_RS0101010 or ilvC) or (KCK_RS0101010 or ilvC).
- 2 isobutyryl-CoA(4-) + O2 => 2 2-Methylprop-2-enoyl-CoA + 2 H2O in the cytosol. acyl-CoA dehydrogenase (Isobutiryl-CoA) (EC 1.3.8.1), encoded by KCK_RS0104295.
- (R)-2,3-Dihydroxy-3-methylbutanoate => 3-methyl-2-oxobutanoate + H2O in the cytosol. dihydroxy-acid dehydratase (2,3-dihydroxy-3-methylbutanoate) (EC 4.2.1.9), encoded by KCK_RS0109455 or WP_002262431.1.
- 3-Carboxy-3-hydroxy-4-methylpentanoate + CoA + H+ <=> 3-methyl-2-oxobutanoate + Acetyl-CoA + H2O in the cytosol. 3-methyl-2-oxobutanoate synthase (EC 2.3.3.13, 4.1.3.12), encoded by KCK_RS0106185 or I6L88_RS02730.
- 2-Oxoglutarate + L-valine <=> 3-methyl-2-oxobutanoate + L-glutamate in the cytosol. Valine Transaminase (EC 2.6.1.42, 2.6.1.6), encoded by KCK_RS0105440.
- 2-Oxoglutarate + L-isoleucine <=> 3-methyl-2-oxopentanoate + L-glutamate in the cytosol. Isoleucine Transaminase (EC 2.6.1.42), encoded by KCK_RS0105440.
- 3-methyl-2-oxopentanoate + CoA + NAD+ => 2-methylbutanoyl-CoA(4-) + CO2 + NADH in the cytosol. 2-oxoisovalerate dehydrogenase (acylating; 3-methyl-2-oxopentanoate) (EC 1.2.1.25), no gene assigned.
- 2 2-methylbutanoyl-CoA(4-) + O2 => 2 2-methylcrotonoyl-CoA(4-) + 2 H2O in the cytosol. (S)-2-methylbutanoyl-CoA:oxygen 2,3-oxidoreductase (EC 1.3.8.1), encoded by KCK_RS0104295.
- 2-Oxoglutarate + L-leucine <=> 4-methyl-2-oxopentanoate + L-glutamate in the cytosol. Leucine Transaminase (EC 2.6.1.42, 2.6.1.6, 2.6.1.67), encoded by KCK_RS0105440.
- 4-methyl-2-oxopentanoate + CoA + NAD+ <=> CO2 + Isovaleryl-CoA + NADH in the cytosol. 2-oxoisovalerate dehydrogenase (acylating; 4-methyl-2-oxopentaoate) (EC 1.2.1.25), no gene assigned.
- (R)-2,3-Dihydroxy-3-methylpentanoate => 3-methyl-2-oxopentanoate + H2O in the cytosol. Dihydroxy-acid dehydratase (2,3-dihydroxy-3-methylpentanoate) (EC 4.2.1.9), encoded by KCK_RS0109455 or WP_002262431.1.
- D-erythro-3-Methylmalate + NAD+ => 2-Oxobutanoate + CO2 + NADH in the cytosol. (2R,3S)-3-methylmalate:NAD+ oxidoreductase, encoded by WP_002262707.1 or KCK_RS0106180.
- 2-Oxobutanoate + Hydroxy ethyl Thiamin diphosphate <=> (S)-2-Aceto-2-hydroxybutanoate + Thiamine diphosphate in the cytosol. (S)-2-Aceto-2-hydroxybutanoate pyruvate-lyase (carboxylating) (EC 2.2.1.6), encoded by (KCK_RS0101000 and (KCK_RS0101005 or ilvN)) or (I6L88_RS07820 or WP_002267740.1).
- H+ + Pyruvate + Thiamine diphosphate => CO2 + Hydroxy ethyl Thiamin diphosphate in the cytosol. pyruvatethiamin diphosphate acetaldehydetransferase (EC 2.2.1.6), encoded by ((KCK_RS0101005 or ilvN) and KCK_RS0101000) or KCK_RS0106465 or (KCK_RS0106340 and KCK_RS0106345) or (WP_002267740.1 or I6L88_RS07820).
- (S)-2-Acetolactate + Thiamine diphosphate <=> Hydroxy ethyl Thiamin diphosphate + Pyruvate in the cytosol. 2-Acetolactate pyruvate-lyase (carboxylating) (EC 2.2.1.6), encoded by (KCK_RS0101000 and (KCK_RS0101005 or ilvN)) or KCK_RS0106465 or (WP_002267740.1 or I6L88_RS07820).
- H+ + 2 Pyruvate => (S)-2-Acetolactate + CO2 in the cytosol. acetolactate synthase (EC 2.2.1.6), encoded by WP_002267740.1 or I6L88_RS07820.
- (S)-2-Acetolactate <=> 2-Oxo-3-hydroxyisovalerate in the cytosol. (S)-2-Acetolactate isomerase (EC 5.4.99.3, 1.1.1.86), encoded by ilvC or KCK_RS0101010.
- (R)-2,3-Dihydroxy-3-methylbutanoate + NADP+ <=> 2-Oxo-3-hydroxyisovalerate + H+ + NADPH in the cytosol. ketol-acid reductoisomerase (2,3-dihydroxy-3-methylbutanoate) (EC 1.1.1.86), encoded by (ilvC or KCK_RS0101010) or (KCK_RS0101010 or ilvC).
- (R)-2,3-Dihydroxy-3-methylbutanoate + NADP+ <=> (S)-2-Acetolactate + H+ + NADPH in the cytosol. ketol-acid reductoisomerase (2,3-dihydroxy-3-methylbutanoate) (EC 1.1.1.86), encoded by (KCK_RS0101010 or ilvC) or (KCK_RS0101010 or ilvC).
- S-Acetyldihydrolipoamide + Thiamine diphosphate => Hydroxy ethyl Thiamin diphosphate + lipoamide in the cytosol. Lipoamide synthase (EC 1.2.4.1), encoded by KCK_RS0106340 and KCK_RS0106345.
- 3-Carboxy-2-hydroxy-4-methylpentanoate + NAD+ <=> 3-Carboxy-4-methyl-2-oxopentanoate + H+ + NADH in the cytosol. 3-isopropylmalate dehydrogenase (EC 1.1.1.85), encoded by (KCK_RS0106180 or WP_002262707.1) or (WP_002262707.1 or KCK_RS0106180).
- 3-Carboxy-4-methyl-2-oxopentanoate + H+ => 4-methyl-2-oxopentanoate + CO2 in the cytosol. 2-Oxo-4-methyl-3-carboxypentanoate decarboxylation (EC 1.1.1.85), encoded by WP_002262707.1 or KCK_RS0106180.
- 3-Carboxy-2-hydroxy-4-methylpentanoate <=> 2-Isopropylmaleate + H2O in the cytosol. 3-isopropylmalate dehydratase (EC 4.2.1.33), encoded by (leuD or KCK_RS0106170) or (leuC or KCK_RS0106175) or ((leuD or KCK_RS0106170) and (leuC or KCK_RS0106175)).
- 2-Isopropylmaleate + H2O <=> 3-Carboxy-3-hydroxy-4-methylpentanoate in the cytosol. 2-isopropylmalate hydratase (EC 4.2.1.33), encoded by (KCK_RS0106170 or leuD) or (leuC or KCK_RS0106175) or ((KCK_RS0106175 or leuC) and (KCK_RS0106170 or leuD)).
- L-erythro-3-Methylmalyl-CoA <=> H2O + H+ + Mesaconyl-CoA in the cytosol. (2R,3S)-2-methylmalyl-CoA hydro-lyase (2-methylfumaryl-CoA-forming), encoded by WP_002266868.1.

Genes: KCK_RS0101010, ilvC, KCK_RS0106185, I6L88_RS02730, KCK_RS0101000, KCK_RS0101005, ilvN, I6L88_RS07820, WP_002267740.1, KCK_RS0106465, KCK_RS0106340, KCK_RS0106345, KCK_RS0104295, KCK_RS0109455, WP_002262431.1, KCK_RS0105440, WP_002262707.1, KCK_RS0106180, leuD, KCK_RS0106170, leuC, KCK_RS0106175, WP_002266868.1

Subsystem: Valine, leucine, and isoleucine metabolism